Geraniol degradation in Bacillus cereus F65185
Subsystem of AGORA2 Bacillus cereus F65185, a genome-scale metabolic model of Bacillus cereus F65185, version 2.01. It holds 3 reactions and 8 genes.

reaction | equation | compartment | EC | gene rule | PMID
GDPDPL: geranyl-diphosphate diphosphate-lyase [(3R)-linalool-forming] | Geranyl diphosphate + H2O <-> (3R)-Linalool + Diphosphate | cytosol | - | WP_000684765.1 or BCERE0025_RS07355 | -
GRNLOR: geranial:NAD+ oxidoreductase | H2O + NAD+ + trans-Citral <-> Geranic acid + 2 H+ + NADH | cytosol | - | BCERE0025_RS18100 or WP_000414851.1 or WP_000591702.1 or BCERE0025_RS11090 | -
HMHOR: 3-hydroxy-5-methylhex-4-enoyl-CoA:NAD+ oxidoreductase | 3-Hydroxy-5-methylhex-4-enoyl-CoA + NAD+ <-> 5-Methyl-3-oxo-4-hexenoyl-CoA + H+ + NADH | cytosol | - | BCERE0025_RS24615 or WP_000486378.1 | -

Genes: WP_000684765.1, BCERE0025_RS07355, BCERE0025_RS18100, WP_000414851.1, WP_000591702.1, BCERE0025_RS11090, BCERE0025_RS24615, WP_000486378.1